One subsystem of 109328.8 (emmamglass/ProbioticsAndWomensHealth), a genome-scale metabolic model of Leptotrichia trevisanii: 11 reactions and 15 genes.
The model file names no subsystems; reactions are grouped by the subsystem or pathway that their identifiers have in BiGG, VMH, KEGG or MetaCyc, so a group may be only a fragment of its pathway.
Gene identifiers with a prefix, such as lte:JMUB4039_1680, appear to be sequence matches in KEGG and can belong to other species.

1. (S)-2,3,4,5-tetrahydropyridine-2,6-dicarboxylate:NAD(P)+ oxidoreductase, EC 1.3.1.26
   tetrahydrodipicolinate + NAD ⇌ Dihydrodipicolinate + NADH + H+  (cytosol)
   Genes: lte:JMUB4039_1680

2. (S)-2,3,4,5-tetrahydropyridine-2,6-dicarboxylate:NAD(P)+ oxidoreductase, EC 1.3.1.26
   NADP + tetrahydrodipicolinate ⇌ NADPH + H+ + Dihydrodipicolinate  (cytosol)
   Genes: lte:JMUB4039_1680

3. N-Succinyl-LL-2,6-diaminoheptanedioate amidohydrolase, EC 3.5.1.18
   N-Succinyl-L-2,6-diaminopimelate + H2O ⇌ Succinate + LL-2,6-Diaminopimelate  (cytosol)
   Genes: lacy:A4V08_35160 or lhg:JMUB5056_0766

4. DAPE, EC 5.1.1.7
   LL-2,6-Diaminopimelate ⇌ meso-2,6-Diaminopimelate  (cytosol)
   Genes: lte:JMUB4039_0924

5. Udp-N-Acetylmuramoyl-L-Alanyl-D-Glutamate:(L)-Meso-2,6-Diaminoheptanedioate Gamma-Ligase (Adp-Forming), EC 6.3.2.13
   meso-2,6-Diaminopimelate + ATP + UDP-N-acetylmuramoyl-L-alanyl-D-glutamate → UDP-N-acetylmuramoyl-L-alanyl-D-gamma-glutamyl-meso-2-6-diaminopimelate + ADP + Phosphate + H+  (cytosol)
   Genes: smur:BWP33_05770 or lte:JMUB4039_2265

6. UDP-N-acetylmuramoyl-L-alanyl-D-glutamyl-meso-2,6-diaminopimeloyl-D-alanyl-D-alanine synthetase, EC 6.3.2.10, 6.3.2.15
   UDP-N-acetylmuramoyl-L-alanyl-D-gamma-glutamyl-meso-2-6-diaminopimelate + ATP + Ala-Ala ⇌ UDP-N-acetylmuramoyl-L-alanyl-D-glutamyl-6-carboxy-L-lysyl-D-alanyl- D-alanine + ADP + Phosphate + H+  (cytosol)
   Genes: thu:AC731_011185 or halk:CUU95_12670 or hmo:HM1_1592 or lte:JMUB4039_2331

7. DAP-decarboxylase, EC 4.1.1.20
   H+ + meso-2,6-Diaminopimelate → CO2 + L-Lysine  (cytosol)
   Genes: lte:JMUB4039_0927

8. N6-(L-1,3-Dicarboxypropyl)-L-Lysine:Nad+ Oxidoreductase (L-Lysine-Forming), EC 1.5.1.7
   Saccharopine + H2O + NAD ⇌ L-Lysine + NADH + 2-Oxoglutarate + H+  (cytosol)
   Genes: lba:Lebu_0786

9. Acetyl-L,L-diaminopimelate aminotransferase, EC 2.6.1.-
   N-acetyl-LL-2,6-diaminopimelate + 2-Oxoglutarate ⇌ L-Glutamate + L-2-Acetamido-6-oxopimelate  (cytosol)
   Genes: lte:JMUB4039_1612

10. Acetyl-CoA:L-2,3,4,5-tetrahydrodipicolinate N2-acetyltransferase, EC 2.3.1.89
   H2O + Acetyl-CoA + tetrahydrodipicolinate ⇌ L-2-Acetamido-6-oxopimelate + CoA  (cytosol)
   Genes: lte:JMUB4039_0335 or clj:CLJU_c34610

11. N6-Acetyl-LL-2,6-diaminoheptanedioate amidohydrolase, EC 3.5.1.47
   N-acetyl-LL-2,6-diaminopimelate + H2O ⇌ LL-2,6-Diaminopimelate + Acetate  (cytosol)

Subsystem: Lysine biosynthesis